203.100 (emmamglass/ProbioticsAndWomensHealth): Exchange and demand reactions
Organism: Campylobacter rectus
50 reactions.

Boundary reactions, extracellular, both ways: Phosphate; Deoxyuridine; Na+; Nitrate; L-Tyrosine; Thiamin; L-Proline; Sulfate; D-Fructose; L-Histidine; Riboflavin; Pyridoxol; Fe2+; Mg; Nitrite; K+; PAN; L-Leucine; BIOT; Trithionate; Mn2+; Nicotinamide; Cl-; L-Valine; L-Cysteine; L-Phenylalanine; Inosine; Folate; L-Methionine; L-Tryptophan; Co2+; Ca2+; Citrulline; H2O; H+; Glucose-1-phosphate; Menaquinol 8; L-Alanine; L-Arginine; L-Asparagine; L-Aspartate; L-Glutamine; L-Glutamate; Glycine; L-Isoleucine; L-Lysine; L-Serine; L-Threonine; D-Glucose.
Boundary reactions, cytosol, leaves the system: Biomass.